One subsystem of Lactobacillus jensenii SJ-7A-US (Tjmoutinho/Lactobacillus), a genome-scale metabolic model of Lactobacillus jensenii: 7 reactions and 5 genes.
The model file names no subsystems; reactions are grouped by the subsystem or pathway that their identifiers have in BiGG, VMH, KEGG or MetaCyc, so a group may be only a fragment of its pathway.

1. Creatinine iminohydrolase, EC 3.5.4.1, 3.5.4.21
   H2O + H+ + Creatinine ⇌ NH3 + N-Methylhydantoin  (cytosol)
   Genes: 575607_._3_._peg_._1338

2. L-ornithine carboxy-lyase (putrescine-forming), EC 4.1.1.17
   Ornithine + H+ → CO2 + Putrescine  (cytosol)
   Genes: 575607_._3_._peg_._1449

3. 1-Pyrroline-4-hydroxy-2-carboxylate aminohydrolase (decyclizing), EC 3.5.4.22
   NH3 + 2,5-Dioxopentanoate → H2O + H+ + 1-Pyrroline-4-hydroxy-2-carboxylate  (cytosol)
   Genes: 575607_._3_._peg_._1340

4. L-glutamate 5-semialdehyde dehydratase (spontaneous)
   L-Glutamate5-semialdehyde → H2O + H+ + 1-Pyrroline-5-carboxylate  (cytosol)

5. L-Arginine iminohydrolase, EC 3.5.3.6
   H2O + L-Arginine → NH3 + Citrulline  (cytosol)
   Genes: 575607_._3_._peg_._1392 or 575607_._3_._peg_._1392

6. N2-succinyl-L-arginine iminohydrolase (decarboxylating), EC 2.6.1.69, 3.5.3.23
   2 H2O + 2 H+ + N2-Succinyl-L-arginine → CO2 + 2 NH3 + N2-Succinyl-L-ornithine  (cytosol)
   Genes: 575607_._3_._peg_._1392

7. Carbamoyl-phosphate:L-ornithine carbamoyltransferase, EC 2.1.3.3
   Ornithine + Carbamoylphosphate → Phosphate + H+ + Citrulline  (cytosol)
   Genes: 575607_._3_._peg_._1394

Subsystem: Arginine and proline metabolism